ABC transporters - Methanobacterium sp. ERen5
KEGG pathway meer02010
Organism: Methanobacterium sp. ERen5 (Prokaryotes > Archaea > Methanobacteriota > Methanobacterium)
Projected from a reference pathway through KEGG orthologs, so not all of it need apply to this organism.
Class: Environmental Information Processing > Membrane transport

[Interactions and regulation (reference wiring, genes placed by orthology)]
  Orthophosphate is linked to the complex of pstB + NKF70_04540 [pstA] + pstC + NKF70_04555 [pstS]/NKF70_12320 [pstS] (relation type not given).
  Molybdate/Tungstate is linked to the complex of NKF70_00870 [wtpC] + wtpB + wtpA (relation type not given).
  Lipopolysaccharide is linked to the complex of NKF70_01970 [wzt] + NKF70_01960 [wzm] (relation type not given).
  Alkanesulfonate is linked to the complex of NKF70_11965 [ssuB] + NKF70_11960 [ssuC] + NKF70_10740 [ssuA]/NKF70_11955 [ssuA] (relation type not given).
  Bacitracin is linked to the complex of NKF70_12550 [bcrA] + NKF70_12545 [bcrB] (relation type not given).
  Molybdate is linked to the complex of NKF70_01435 [modB] + modA (relation type not given).
  Zinc cation is linked to the complex of NKF70_11740 [znuC] + NKF70_11735 [znuB] + NKF70_11745 [znuA] (relation type not given).
  Cobalt ion is linked to the complex of cbiQ + cbiM + NKF70_02860 [cbiN]/NKF70_06695 [cbiN] (relation type not given).
  Nickel is linked to the complex of cbiQ + cbiM (relation type not given).
  Biotin is linked to NKF70_08275 [bioY] (relation type not given).
  Biotin is linked to the complex of NKF70_01065 [ecfT] + NKF70_08275 [bioY] (relation type not given).

[Genes]
  wtpA (NKF70_07355): (GenBank) tungstate ABC transporter substrate-binding protein WtpA [K15495]
  wtpB (NKF70_00860): (GenBank) tungstate ABC transporter permease WtpB [K15496]
  NKF70_00870: TOBE domain-containing protein [K15497; EC 7.3.2.5, 7.3.2.6]
  NKF70_10740: ABC transporter substrate-binding protein [K15553]
  NKF70_11955: ABC transporter substrate-binding protein [K15553]
  NKF70_11960: ABC transporter permease [K15554]
  NKF70_11965: ABC transporter ATP-binding protein [K15555; EC 7.6.2.14]
  modA (NKF70_01430): (GenBank) molybdate ABC transporter substrate-binding protein [K02020]
  NKF70_01435: ABC transporter permease [K02018]
  NKF70_04555: phosphate ABC transporter substrate-binding protein [K02040]
  NKF70_12320: phosphate ABC transporter substrate-binding protein [K02040]
  pstC (NKF70_04550): (GenBank) phosphate ABC transporter permease subunit PstC [K02037]
  NKF70_04540: ABC transporter permease subunit [K02038]
  pstB (NKF70_04535): (GenBank) phosphate ABC transporter ATP-binding protein PstB [K02036; EC 7.3.2.1]
  NKF70_11745: zinc ABC transporter substrate-binding protein [K09815]
  NKF70_11735: metal ABC transporter permease [K09816]
  NKF70_11740: ABC transporter ATP-binding protein [K09817; EC 7.2.2.20]
  NKF70_02860: energy-coupling factor ABC transporter substrate-binding protein [K02009]
  NKF70_06695: PDGLE domain-containing protein [K02009]
  cbiM (NKF70_02865): (GenBank) cobalt ECF transporter S component CbiM [K02007]
  cbiM (NKF70_06700): (GenBank) cobalt transporter CbiM [K02007]
  cbiQ (NKF70_02855): (GenBank) cobalt ECF transporter T component CbiQ [K02008]
  cbiQ (NKF70_06690): (GenBank) cobalt ECF transporter T component CbiQ [K02008]
  NKF70_08275: biotin transporter BioY [K03523]
  NKF70_01065: energy-coupling factor transporter transmembrane protein EcfT [K16785]
  NKF70_01960: ABC transporter permease [K09690]
  NKF70_01970: ATP-binding cassette domain-containing protein [K09691; EC 7.5.2.14]
  NKF70_12545: ABC transporter permease [K19310]
  NKF70_12550: ATP-binding cassette domain-containing protein [K19309]
